One subsystem of Path2Models BMID000000141407, a genome-scale metabolic model of Nitrosomonas europaea (strain ATCC 19718 / NBRC 14298): 1 reaction and 4 genes.
The model assigns no subsystems; reactions are grouped by the KEGG pathway of their KEGG reaction, so a group may be only a fragment of its pathway. Arrows are two-way because the pipeline did not curate directions.

- H(+) + malonyl-CoA(5-) + ADP + phosphate <=> acetyl-CoA(4-) + ATP + bicarbonate in the intracellular. Acetyl-CoA:carbon-dioxide ligase (ADP-forming) (EC 6.4.1.2), encoded by NE0652 or NE0653 or NE0695 or NE1021. KEGG R00742.

Genes: NE0652, NE0653, NE0695, NE1021

Subsystem: Tetracycline biosynthesis